D-arabinose degradation I in Enterobacter hormaechei
Subsystem of Enterobacter-Hormaechei (paromita98/RECONSTRUCTION-OF-GENOME-SCALE-METABOLIC-MODEL), a genome-scale metabolic model of Enterobacter hormaechei. It holds 7 reactions and 12 genes.

- H2O + NAD + Glycolaldehyde ⇌ 2 H+ + NADH + Glycolate in the cytosol. glycolaldehyde:NAD+ oxidoreductase (EC 1.2.1.21), encoded by NZ_CP035385_1_1187028_1185559 or NZ_CP035385_1_2208877_2210373 or NZ_CP035385_1_2261572_2263008 or NZ_CP035385_1_2338123_2339532 or NZ_CP035385_1_2487326_2485905 or NZ_CP035385_1_3870163_3868730 or NZ_CP035385_1_4301117_4299681 or NZ_CP035385_1_4646031_4644496 or NZ_CP035385_1_571686_573065 or NZ_CP035385_1_590638_589175.
- D-Arabinose ⇌ D-Ribulose in the cytosol. D-arabinose aldose-ketose-isomerase (EC 5.3.1.3), encoded by NZ_CP035385_1_1023074_1024849.
- L-Fucose ⇌ L-Fuculose in the cytosol. L-fucose aldose-ketose-isomerase (EC 5.3.1.3), encoded by NZ_CP035385_1_1023074_1024849.
- ATP + L-Fuculose → H+ + ADP + L-Fuculose1-phosphate in the cytosol. ATP:L-fuculose 1-phosphotransferase (EC 2.7.1.51), encoded by NZ_CP035385_1_4740601_4742067.
- L-Fuculose1-phosphate ⇌ Glycerone-phosphate + L-Lactaldehyde in the cytosol. L-Fuculose-1-phosphate lactaldehyde-lyase (EC 4.1.2.17), no gene assigned.
- H2O + NAD + L-Lactaldehyde → 2 H+ + NADH + L-Lactate in the cytosol. (S)-lactaldehyde:NAD+ oxidoreductase (EC 1.2.1.21), encoded by NZ_CP035385_1_1187028_1185559 or NZ_CP035385_1_2208877_2210373 or NZ_CP035385_1_2261572_2263008 or NZ_CP035385_1_2338123_2339532 or NZ_CP035385_1_2487326_2485905 or NZ_CP035385_1_3870163_3868730 or NZ_CP035385_1_4301117_4299681 or NZ_CP035385_1_4646031_4644496 or NZ_CP035385_1_571686_573065 or NZ_CP035385_1_590638_589175.
- D-Arabinose ⇌ alpha-D-Ribulose in the cytosol. D-arabinose aldose-ketose-isomerase (EC 5.3.1.3), encoded by NZ_CP035385_1_1023074_1024849.

Genes: NZ_CP035385_1_1187028_1185559, NZ_CP035385_1_2208877_2210373, NZ_CP035385_1_2261572_2263008, NZ_CP035385_1_2338123_2339532, NZ_CP035385_1_2487326_2485905, NZ_CP035385_1_3870163_3868730, NZ_CP035385_1_4301117_4299681, NZ_CP035385_1_4646031_4644496, NZ_CP035385_1_571686_573065, NZ_CP035385_1_590638_589175, NZ_CP035385_1_1023074_1024849, NZ_CP035385_1_4740601_4742067